# Metabolic pathways - Alteromonas naphthalenivorans (part 3 of 8)
KEGG pathway alt01100
Organism: Alteromonas naphthalenivorans (Prokaryotes > Bacteria > other Gammaproteobacteria > Alteromonas)
Derived from the reference map by orthology, which does not show that the pathway is active here.

[Pyridoxal phosphate biosynthesis, erythrose-4P => pyridoxal-P (module M00124, complete in this genome)]
(7) Pyridoxine phosphate <=> Pyridoxal phosphate. Pyridoxine phosphate + Oxygen <=> Hydrogen peroxide + Pyridoxal phosphate (R00278, EC 1.4.3.5). Catalysed by pyridoxamine 5'-phosphate oxidase: ambt_04300, ambt_09945.

[UDP-MurNAc biosynthesis, Fru-6P => UDP-MurNAc (module M00995, complete in this genome)]
(1) D-Fructose 6-phosphate <=> D-Glucosamine 6-phosphate. L-Glutamine + D-Fructose 6-phosphate <=> L-Glutamate + D-Glucosamine 6-phosphate (R00768, EC 2.6.1.16). Catalysed by glutamine---fructose-6-phosphate transaminase (isomerizing): ambt_20535.
(2) D-Glucosamine 6-phosphate <=> alpha-D-Glucosamine 1-phosphate. alpha-D-Glucosamine 1-phosphate <=> D-Glucosamine 6-phosphate (R02060, EC 5.4.2.10). Catalysed by phosphoglucosamine mutase: glmM (ambt_09480).
(3) alpha-D-Glucosamine 1-phosphate <=> N-Acetyl-alpha-D-glucosamine 1-phosphate. Acetyl-CoA + alpha-D-Glucosamine 1-phosphate <=> CoA + N-Acetyl-alpha-D-glucosamine 1-phosphate (R05332, EC 2.3.1.157). Catalysed by bifunctional UDP-N-acetylglucosamine pyrophosphorylase / glucosamine-1-phosphate N-acetyltransferase: ambt_20545.
(4) N-Acetyl-alpha-D-glucosamine 1-phosphate <=> UDP-N-acetyl-alpha-D-glucosamine. UTP + N-Acetyl-alpha-D-glucosamine 1-phosphate <=> Diphosphate + UDP-N-acetyl-alpha-D-glucosamine (R00416, EC 2.7.7.23). Catalysed by bifunctional UDP-N-acetylglucosamine pyrophosphorylase / glucosamine-1-phosphate N-acetyltransferase: ambt_20545.
(5) UDP-N-acetyl-alpha-D-glucosamine <=> UDP-N-acetyl-3-(1-carboxyvinyl)-D-glucosamine. Phosphoenolpyruvate + UDP-N-acetyl-alpha-D-glucosamine <=> UDP-N-acetyl-3-(1-carboxyvinyl)-D-glucosamine + Orthophosphate (R00660, EC 2.5.1.7). Catalysed by UDP-N-acetylglucosamine 1-carboxyvinyltransferase: ambt_14540.
(6) UDP-N-acetyl-3-(1-carboxyvinyl)-D-glucosamine <=> UDP-N-acetylmuramate. UDP-N-acetylmuramate + NAD+ <=> UDP-N-acetyl-3-(1-carboxyvinyl)-D-glucosamine + NADH + H+ (R03191, EC 1.3.1.98). Catalysed by UDP-N-acetylmuramate dehydrogenase: ambt_00185. Alternatively: UDP-N-acetylmuramate + NADP+ <=> UDP-N-acetyl-3-(1-carboxyvinyl)-D-glucosamine + NADPH + H+ (R03192, EC 1.3.1.98). Catalysed by UDP-N-acetylmuramate dehydrogenase: ambt_00185.

[Tryptophan biosynthesis, chorismate => tryptophan (module M00023, complete in this genome)]
(1) Chorismate <=> Anthranilate. Chorismate + Ammonia <=> Anthranilate + Pyruvate + H2O (R00985, EC 4.1.3.27). Catalysed by anthranilate synthase component I: ambt_11645; anthranilate synthase component II: ambt_11650. Alternatively: Chorismate + L-Glutamine <=> Anthranilate + Pyruvate + L-Glutamate (R00986, EC 4.1.3.27). Catalysed by anthranilate synthase component I: ambt_11645; anthranilate synthase component II: ambt_11650.
(2) Anthranilate <=> N-(5-Phospho-D-ribosyl)anthranilate. N-(5-Phospho-D-ribosyl)anthranilate + Diphosphate <=> Anthranilate + 5-Phospho-alpha-D-ribose 1-diphosphate (R01073, EC 2.4.2.18). Catalysed by anthranilate phosphoribosyltransferase: trpD (ambt_11655).
(3) N-(5-Phospho-D-ribosyl)anthranilate <=> 1-(2-Carboxyphenylamino)-1-deoxy-D-ribulose 5-phosphate (R03509, EC 5.3.1.24). Catalysed by indole-3-glycerol phosphate synthase / phosphoribosylanthranilate isomerase: ambt_11660.
(4) 1-(2-Carboxyphenylamino)-1-deoxy-D-ribulose 5-phosphate <=> Indoleglycerol phosphate. 1-(2-Carboxyphenylamino)-1-deoxy-D-ribulose 5-phosphate <=> Indoleglycerol phosphate + CO2 + H2O (R03508, EC 4.1.1.48). Catalysed by indole-3-glycerol phosphate synthase / phosphoribosylanthranilate isomerase: ambt_11660.
(5) Indoleglycerol phosphate <=> L-Tryptophan. L-Serine + Indoleglycerol phosphate <=> L-Tryptophan + D-Glyceraldehyde 3-phosphate + H2O (R02722, EC 4.2.1.20). Catalysed by tryptophan synthase alpha chain: ambt_11670; tryptophan synthase beta chain: ambt_11665.

[Glyoxylate cycle (module M00012, complete in this genome)]
(1) Acetyl-CoA + Oxaloacetate <=> Citrate. Reaction R00351 (ambt_07550, ambt_01725), as in step 1 of module M00009.
(2) Citrate <=> cis-Aconitate. Reaction R01325 (ambt_16560, ambt_14830, ambt_14840), as in step 2 of module M00009.
(3) cis-Aconitate <=> Isocitrate. Reaction R01900 (ambt_16560, ambt_14830, ambt_14840), as in step 2 of module M00009.
(4) Isocitrate <=> Glyoxylate. Isocitrate <=> Succinate + Glyoxylate (R00479, EC 4.1.3.1). Catalysed by isocitrate/methylisocitrate lyase: ambt_03725.
(5) Acetyl-CoA + Glyoxylate <=> (S)-Malate. (S)-Malate + CoA <=> Acetyl-CoA + H2O + Glyoxylate (R00472, EC 2.3.3.9). Catalysed by malate synthase: ambt_03715.
(6) (S)-Malate <=> Oxaloacetate. Reaction R00342 (ambt_00415), as in step 10 of module M00009.

[Threonine biosynthesis, aspartate => homoserine => threonine (module M00018, complete in this genome)]
(1) L-Aspartate <=> 4-Phospho-L-aspartate. Reaction R00480 (ambt_14820, thrA), as in step 1 of module M00016.
(2) 4-Phospho-L-aspartate <=> L-Aspartate 4-semialdehyde. Reaction R02291 (ambt_05050, ambt_11965), as in step 2 of module M00016.
(3) L-Aspartate 4-semialdehyde <=> L-Homoserine. L-Homoserine + NAD+ <=> L-Aspartate 4-semialdehyde + NADH + H+ (R01773, EC 1.1.1.3). Catalysed by bifunctional aspartokinase / homoserine dehydrogenase 1: thrA. Alternatively: L-Homoserine + NADP+ <=> L-Aspartate 4-semialdehyde + NADPH + H+ (R01775, EC 1.1.1.3). Catalysed by bifunctional aspartokinase / homoserine dehydrogenase 1: thrA.
(4) L-Homoserine <=> O-Phospho-L-homoserine. ATP + L-Homoserine <=> ADP + O-Phospho-L-homoserine (R01771, EC 2.7.1.39). Catalysed by homoserine kinase: ambt_01955.
(5) O-Phospho-L-homoserine <=> L-Threonine. O-Phospho-L-homoserine + H2O <=> L-Threonine + Orthophosphate (R01466, EC 4.2.3.1). Catalysed by threonine synthase: ambt_01960.

[Adenine ribonucleotide degradation, AMP => Urate (module M00958, complete in this genome)]
(1) AMP <=> IMP. Reaction R00181. No gene is listed for this step.
(2) IMP <=> Inosine. IMP + H2O <=> Inosine + Orthophosphate (R01126, EC 3.1.3.5, 3.1.3.-). Catalysed by 5'/3'-nucleotidase: ambt_15495; GMP/IMP 5'-nucleotidase: ambt_21450.
(3) From the substrate of step 1: AMP <=> Adenosine. AMP + H2O <=> Adenosine + Orthophosphate (R00183, EC 3.1.3.5). Catalysed by 5'/3'-nucleotidase: ambt_15495.
(4) Adenosine <=> Inosine. Adenosine + H2O <=> Inosine + Ammonia (R01560, EC 3.5.4.4). Catalysed by adenosine deaminase: ambt_10770; purine-nucleoside/S-methyl-5'-thioadenosine phosphorylase / adenosine deaminase: ambt_04465.
(5) Inosine <=> Hypoxanthine. Inosine + Orthophosphate <=> Hypoxanthine + alpha-D-Ribose 1-phosphate (R01863, EC 2.4.2.1). Catalysed by purine-nucleoside/S-methyl-5'-thioadenosine phosphorylase / adenosine deaminase: ambt_04465; purine/pyrimidine-nucleoside phosphorylase: ambt_09725.
(6) Hypoxanthine <=> Xanthine. Hypoxanthine + NAD+ + H2O <=> Xanthine + NADH + H+ (R01768, EC 1.17.1.4). Catalysed by xanthine dehydrogenase YagR molybdenum-binding subunit: ambt_05140; xanthine dehydrogenase YagS FAD-binding subunit: ambt_05135; xanthine dehydrogenase small subunit: ambt_10835; xanthine dehydrogenase large subunit: ambt_10840; xanthine dehydrogenase YagT iron-sulfur-binding subunit: ambt_05130.
(7) Xanthine <=> Urate. Xanthine + NAD+ + H2O <=> Urate + NADH + H+ (R02103, EC 1.17.1.4). Catalysed by xanthine dehydrogenase YagR molybdenum-binding subunit: ambt_05140; xanthine dehydrogenase YagS FAD-binding subunit: ambt_05135; xanthine dehydrogenase small subunit: ambt_10835; xanthine dehydrogenase large subunit: ambt_10840; xanthine dehydrogenase YagT iron-sulfur-binding subunit: ambt_05130.

[Guanine ribonucleotide biosynthesis, IMP => GDP,GTP (module M00050, complete in this genome)]
(1) IMP <=> Xanthosine 5'-phosphate. IMP + NAD+ + H2O <=> Xanthosine 5'-phosphate + NADH + H+ (R01130, EC 1.1.1.205). Catalysed by IMP dehydrogenase: ambt_04005.
(2) Xanthosine 5'-phosphate <=> GMP. ATP + Xanthosine 5'-phosphate + Ammonia <=> AMP + Diphosphate + GMP (R01230, EC 6.3.5.2). Catalysed by GMP synthase (glutamine-hydrolysing): guaA (ambt_04010). Alternatively: ATP + Xanthosine 5'-phosphate + L-Glutamine + H2O <=> AMP + Diphosphate + GMP + L-Glutamate (R01231, EC 6.3.5.2). Catalysed by GMP synthase (glutamine-hydrolysing): guaA.
(3) GMP <=> GDP. ATP + GMP <=> ADP + GDP (R00332, EC 2.7.4.8). Catalysed by guanylate kinase: gmk (ambt_18320).
(4) GDP <=> GTP. ATP + GDP <=> ADP + GTP (R00330, EC 2.7.4.6). Catalysed by nucleoside-diphosphate kinase: ambt_03950.

[Pyrimidine ribonucleotide biosynthesis, UMP => UDP/UTP,CDP/CTP (module M00052, complete in this genome)]
(1) UMP <=> UDP. ATP + UMP <=> ADP + UDP (R00158, EC 2.7.4.22). Catalysed by uridylate kinase: pyrH (ambt_13695).
(2) UDP <=> UTP. ATP + UDP <=> ADP + UTP (R00156, EC 2.7.4.6). Catalysed by nucleoside-diphosphate kinase: ambt_03950.
(3) UTP <=> CTP. ATP + UTP + Ammonia <=> ADP + Orthophosphate + CTP (R00571, EC 6.3.4.2). Catalysed by CTP synthase: pyrG (ambt_13975). Alternatively: ATP + UTP + L-Glutamine + H2O <=> ADP + Orthophosphate + CTP + L-Glutamate (R00573, EC 6.3.4.2). Catalysed by CTP synthase: pyrG.
(4) CTP <=> CDP. ATP + CDP <=> ADP + CTP (R00570, EC 2.7.4.6). Catalysed by nucleoside-diphosphate kinase: ambt_03950.

[NAD biosynthesis, aspartate => quinolinate => NAD (module M00115, complete in this genome)]
(1) L-Aspartate <=> Iminoaspartate. L-Aspartate + Oxygen <=> Iminoaspartate + Hydrogen peroxide (R00481, EC 1.4.3.16). Catalysed by L-aspartate oxidase: ambt_04250.
(2) Iminoaspartate <=> Quinolinate. Quinolinate + 2 H2O + Orthophosphate <=> Iminoaspartate + Glycerone phosphate (R04292, EC 2.5.1.72). Catalysed by quinolinate synthase: ambt_12070.
(3) Quinolinate <=> Nicotinate D-ribonucleotide. Nicotinate D-ribonucleotide + Diphosphate + CO2 <=> Quinolinate + 5-Phospho-alpha-D-ribose 1-diphosphate (R03348, EC 2.4.2.19). Catalysed by nicotinate-nucleotide pyrophosphorylase (carboxylating): ambt_02290.
(4) Nicotinate D-ribonucleotide <=> Deamino-NAD+. ATP + Nicotinate D-ribonucleotide <=> Diphosphate + Deamino-NAD+ (R03005, EC 2.7.7.18). Catalysed by nicotinate-nucleotide adenylyltransferase: ambt_09530.
(5) Deamino-NAD+ <=> NAD+. ATP + Deamino-NAD+ + Ammonia <=> AMP + Diphosphate + NAD+ (R00189, EC 6.3.1.5). Catalysed by NAD+ synthase: nadE (ambt_04215).

[Coenzyme A biosynthesis, pantothenate => CoA (module M00120, complete in this genome)]
(1) Pantothenate <=> D-4'-Phosphopantothenate. ATP + Pantothenate <=> ADP + D-4'-Phosphopantothenate (R03018, EC 2.7.1.33). Catalysed by type III pantothenate kinase: ambt_00195.
(2) D-4'-Phosphopantothenate <=> (R)-4'-Phosphopantothenoyl-L-cysteine. CTP + D-4'-Phosphopantothenate + L-Cysteine <=> CMP + Diphosphate + (R)-4'-Phosphopantothenoyl-L-cysteine (R04231, EC 6.3.2.5). Catalysed by phosphopantothenoylcysteine decarboxylase / phosphopantothenate---cysteine ligase: ambt_18760.
(3) (R)-4'-Phosphopantothenoyl-L-cysteine <=> Pantetheine 4'-phosphate. (R)-4'-Phosphopantothenoyl-L-cysteine <=> Pantetheine 4'-phosphate + CO2 (R03269, EC 4.1.1.36). Catalysed by phosphopantothenoylcysteine decarboxylase / phosphopantothenate---cysteine ligase: ambt_18760.
(4) Pantetheine 4'-phosphate <=> Dephospho-CoA. ATP + Pantetheine 4'-phosphate <=> Diphosphate + Dephospho-CoA (R03035, EC 2.7.7.3). Catalysed by pantetheine-phosphate adenylyltransferase: coaD (ambt_18700).
(5) Dephospho-CoA <=> CoA. ATP + Dephospho-CoA <=> ADP + CoA (R00130, EC 2.7.1.24). Catalysed by dephospho-CoA kinase: coaE (ambt_02270).

[Biotin biosynthesis, pimeloyl-ACP/CoA => biotin (module M00123, complete in this genome)]
(1) Pimeloyl-[acyl-carrier protein] <=> 8-Amino-7-oxononanoate. Pimeloyl-[acyl-carrier protein] + L-Alanine <=> 8-Amino-7-oxononanoate + Acyl-carrier protein + CO2 (R10124, EC 2.3.1.47). Catalysed by 8-amino-7-oxononanoate synthase: ambt_11830.
(2) New starting compound: Pimeloyl-CoA <=> 8-Amino-7-oxononanoate. Pimeloyl-CoA + L-Alanine <=> 8-Amino-7-oxononanoate + CoA + CO2 (R03210, EC 2.3.1.47). Catalysed by 8-amino-7-oxononanoate synthase: ambt_11830.
(3) 8-Amino-7-oxononanoate <=> 7,8-Diaminononanoate. S-Adenosyl-L-methionine + 8-Amino-7-oxononanoate <=> S-Adenosyl-4-methylthio-2-oxobutanoate + 7,8-Diaminononanoate (R03231, EC 2.6.1.62). Catalysed by adenosylmethionine---8-amino-7-oxononanoate aminotransferase: ambt_11840.
(4) 7,8-Diaminononanoate <=> Dethiobiotin. ATP + 7,8-Diaminononanoate + CO2 <=> ADP + Orthophosphate + Dethiobiotin (R03182, EC 6.3.3.3). Catalysed by dethiobiotin synthetase: ambt_11820.
(5) Dethiobiotin <=> Biotin. Dethiobiotin + Sulfur donor + 2 S-Adenosyl-L-methionine + 2 e- + 2 H+ <=> Biotin + 2 L-Methionine + 2 5'-Deoxyadenosine (R01078, EC 2.8.1.6). Catalysed by biotin synthase: ambt_11835.

[Glycogen biosynthesis, glucose-1P => glycogen/starch (module M00854, complete in this genome)]
(1) D-Glucose 1-phosphate <=> UDP-glucose. UTP + D-Glucose 1-phosphate <=> Diphosphate + UDP-glucose (R00289, EC 2.7.7.9). Catalysed by UTP--glucose-1-phosphate uridylyltransferase: ambt_13830.
(2) UDP-glucose <=> Amylose. UDP-glucose + Amylose <=> UDP + Amylose (R00292, EC 2.4.1.11). Catalysed by glycogen synthase: ambt_03605.
(3) From the substrate of step 1: D-Glucose 1-phosphate <=> ADP-glucose. ATP + D-Glucose 1-phosphate <=> Diphosphate + ADP-glucose (R00948, EC 2.7.7.27). Catalysed by glucose-1-phosphate adenylyltransferase: ambt_03250, glgC (ambt_10335).
(4) ADP-glucose <=> Amylose. ADP-glucose + Amylose <=> ADP + Amylose (R02421, EC 2.4.1.21). Catalysed by starch synthase: glgA (ambt_17080).
(5) Amylose <=> Starch (R02110, EC 2.4.1.18). Catalysed by 1,4-alpha-glucan branching enzyme: ambt_02685, ambt_05855.

[Molybdenum cofactor biosynthesis, GTP => molybdenum cofactor (module M00880, complete in this genome)]
(1) GTP <=> (8S)-3',8-Cyclo-7,8-dihydroguanosine 5'-triphosphate. GTP + S-Adenosyl-L-methionine + Reduced acceptor <=> (8S)-3',8-Cyclo-7,8-dihydroguanosine 5'-triphosphate + 5'-Deoxyadenosine + L-Methionine + Acceptor (R09394, EC 4.1.99.22). Catalysed by GTP 3',8-cyclase: ambt_11775.
(2) (8S)-3',8-Cyclo-7,8-dihydroguanosine 5'-triphosphate <=> Precursor Z. (8S)-3',8-Cyclo-7,8-dihydroguanosine 5'-triphosphate + H2O <=> Precursor Z + Diphosphate (R11372, EC 4.6.1.17). Catalysed by cyclic pyranopterin monophosphate synthase: ambt_06475.
(3) Precursor Z <=> Molybdopterin. Precursor Z + 2 Thiocarboxy-[sulfur-carrier protein] <=> Molybdopterin + 2 Sulfur-carrier protein (R09395, EC 2.8.1.12). Catalysed by molybdopterin synthase catalytic subunit: ambt_06485.
(4) Molybdopterin <=> Adenylated molybdopterin. ATP + Molybdopterin <=> Diphosphate + Adenylated molybdopterin (R09726, EC 2.7.7.75). Catalysed by molybdopterin adenylyltransferase: ambt_06470.
(5) Adenylated molybdopterin <=> Molybdoenzyme molybdenum cofactor. Adenylated molybdopterin + Molybdate <=> Molybdoenzyme molybdenum cofactor + AMP + H2O (R09735, EC 2.10.1.1). Catalysed by molybdopterin molybdotransferase: ambt_08970.

[Adenine ribonucleotide biosynthesis, IMP => ADP,ATP (module M00049, complete in this genome)]
(1) IMP <=> N6-(1,2-Dicarboxyethyl)-AMP. GTP + IMP + L-Aspartate <=> GDP + Orthophosphate + N6-(1,2-Dicarboxyethyl)-AMP (R01135, EC 6.3.4.4). Catalysed by adenylosuccinate synthase: ambt_15800.
(2) N6-(1,2-Dicarboxyethyl)-AMP <=> AMP. N6-(1,2-Dicarboxyethyl)-AMP <=> Fumarate + AMP (R01083, EC 4.3.2.2). Catalysed by adenylosuccinate lyase: ambt_09690.
(3) AMP <=> ADP. ATP + AMP <=> 2 ADP (R00127, EC 2.7.4.3). Catalysed by adenylate kinase: adk (ambt_04590).
(4) ADP <=> ATP. ATP + NDP <=> ADP + Nucleoside triphosphate (R00331, EC 2.7.4.6). Catalysed by nucleoside-diphosphate kinase: ambt_03950.

[CMP-KDO biosynthesis, ribulose-5P => CMP-KDO (module M00063, complete in this genome)]
(1) D-Ribulose 5-phosphate <=> D-Arabinose 5-phosphate. D-Arabinose 5-phosphate <=> D-Ribulose 5-phosphate (R01530, EC 5.3.1.13). Catalysed by arabinose-5-phosphate isomerase: ambt_14580.
(2) D-Arabinose 5-phosphate <=> 3-Deoxy-D-manno-octulosonate 8-phosphate. 3-Deoxy-D-manno-octulosonate 8-phosphate + Orthophosphate <=> Phosphoenolpyruvate + D-Arabinose 5-phosphate + H2O (R03254, EC 2.5.1.55). Catalysed by 2-dehydro-3-deoxyphosphooctonate aldolase (KDO 8-P synthase): ambt_11140.
(3) 3-Deoxy-D-manno-octulosonate 8-phosphate <=> 3-Deoxy-D-manno-octulosonate. 3-Deoxy-D-manno-octulosonate 8-phosphate + H2O <=> 3-Deoxy-D-manno-octulosonate + Orthophosphate (R03350, EC 3.1.3.45). Catalysed by 3-deoxy-D-manno-octulosonate 8-phosphate phosphatase (KDO 8-P phosphatase): ambt_14585.
(4) 3-Deoxy-D-manno-octulosonate <=> CMP-3-deoxy-D-manno-octulosonate. CTP + 3-Deoxy-D-manno-octulosonate <=> Diphosphate + CMP-3-deoxy-D-manno-octulosonate (R03351, EC 2.7.7.38). Catalysed by 3-deoxy-manno-octulosonate cytidylyltransferase (CMP-KDO synthetase): ambt_07500.

[Entner-Doudoroff pathway, glucose-6P => glyceraldehyde-3P + pyruvate (module M00008, complete in this genome)]
(1) beta-D-Glucose 6-phosphate <=> D-Glucono-1,5-lactone 6-phosphate. Reaction R02736 (ambt_05815), as in step 1 of module M00004.
(2) D-Glucono-1,5-lactone 6-phosphate <=> 6-Phospho-D-gluconate. Reaction R02035 (ambt_05820), as in step 2 of module M00004.
(3) 6-Phospho-D-gluconate <=> 2-Dehydro-3-deoxy-6-phospho-D-gluconate. 6-Phospho-D-gluconate <=> 2-Dehydro-3-deoxy-6-phospho-D-gluconate + H2O (R02036, EC 4.2.1.12). Catalysed by phosphogluconate dehydratase: ambt_05825.
(4) 2-Dehydro-3-deoxy-6-phospho-D-gluconate <=> D-Glyceraldehyde 3-phosphate + Pyruvate (R05605, EC 4.1.2.14). Catalysed by 2-dehydro-3-deoxyphosphogluconate aldolase / (4S)-4-hydroxy-2-oxoglutarate aldolase: ambt_00925, ambt_05835.

[Assimilatory sulfate reduction, sulfate => H2S (module M00176, complete in this genome)]
(1) Sulfate <=> Adenylyl sulfate. ATP + Sulfate <=> Diphosphate + Adenylyl sulfate (R00529, EC 2.7.7.4). Catalysed by sulfate adenylyltransferase subunit 1: ambt_12435; sulfate adenylyltransferase subunit 2: ambt_12420.
(2) Adenylyl sulfate <=> 3'-Phosphoadenylyl sulfate. ATP + Adenylyl sulfate <=> ADP + 3'-Phosphoadenylyl sulfate (R00509, EC 2.7.1.25). Catalysed by adenylylsulfate kinase: ambt_12425.
(3) 3'-Phosphoadenylyl sulfate <=> Sulfite. Thioredoxin + 3'-Phosphoadenylyl sulfate <=> Thioredoxin disulfide + Sulfite + Adenosine 3',5'-bisphosphate (R02021, EC 1.8.4.8). Catalysed by phosphoadenosine phosphosulfate reductase: ambt_00755.
(4) Sulfite <=> Hydrogen sulfide. Hydrogen sulfide + 3 NADP+ + 3 H2O <=> Sulfite + 3 NADPH + 3 H+ (R00858, EC 1.8.1.2). Catalysed by sulfite reductase (NADPH) flavoprotein alpha-component: ambt_00745; sulfite reductase (NADPH) hemoprotein beta-component: ambt_00750.

[Glycine cleavage system (module M00621, complete in this genome)]
(1) Glycine + Lipoylprotein <=> [Protein]-S8-aminomethyldihydrolipoyllysine + CO2 (R03425, EC 1.4.4.2). Catalysed by glycine cleavage system P protein (glycine dehydrogenase): ambt_02470.
(2) [Protein]-S8-aminomethyldihydrolipoyllysine + Tetrahydrofolate <=> Dihydrolipoylprotein + 5,10-Methylenetetrahydrofolate + Ammonia (R04125, EC 2.1.2.10). Catalysed by glycine cleavage system T protein (aminomethyltransferase): gcvT (ambt_02460).
(3) Dihydrolipoylprotein <=> Lipoylprotein. Dihydrolipoylprotein + NAD+ <=> Lipoylprotein + NADH + H+ (R03815, EC 1.8.1.4). Catalysed by dihydrolipoyl dehydrogenase: ambt_02325.
(4) From the substrate of step 2: Glycine + Tetrahydrofolate <=> Ammonia + 5,10-Methylenetetrahydrofolate. Glycine + Tetrahydrofolate + NAD+ <=> 5,10-Methylenetetrahydrofolate + Ammonia + CO2 + NADH + H+ (R01221, EC 1.4.1.27). Catalysed by glycine cleavage system P protein (glycine dehydrogenase): ambt_02470; dihydrolipoyl dehydrogenase: ambt_02325; glycine cleavage system T protein (aminomethyltransferase): gcvT; glycine cleavage system H protein: ambt_02465.

[Galactose degradation, Leloir pathway, galactose => alpha-D-glucose-1P (module M00632, complete in this genome)]
(1) D-Galactose <=> alpha-D-Galactose (R10619, EC 5.1.3.3). Catalysed by aldose 1-epimerase: ambt_17380.
(2) alpha-D-Galactose <=> alpha-D-Galactose 1-phosphate. ATP + alpha-D-Galactose <=> ADP + alpha-D-Galactose 1-phosphate (R01092, EC 2.7.1.6). Catalysed by galactokinase: ambt_17370.
(3) alpha-D-Galactose 1-phosphate + UDP-glucose <=> UDP-alpha-D-galactose + D-Glucose 1-phosphate. UDP-glucose + alpha-D-Galactose 1-phosphate <=> D-Glucose 1-phosphate + UDP-alpha-D-galactose (R00955, EC 2.7.7.12). Catalysed by UDPglucose--hexose-1-phosphate uridylyltransferase: ambt_17375.
(4) UDP-alpha-D-galactose <=> UDP-glucose. UDP-glucose <=> UDP-alpha-D-galactose (R00291, EC 5.1.3.2). Catalysed by UDP-glucose 4-epimerase: ambt_13885.

[Leucine biosynthesis, 2-oxoisovalerate => 2-oxoisocaproate (module M00432, complete in this genome)]
(1) 3-Methyl-2-oxobutanoic acid + Acetyl-CoA <=> alpha-Isopropylmalate. alpha-Isopropylmalate + CoA <=> Acetyl-CoA + 3-Methyl-2-oxobutanoic acid + H2O (R01213, EC 2.3.3.13). Catalysed by 2-isopropylmalate synthase: ambt_14000.
(2) alpha-Isopropylmalate => (2R,3S)-3-Isopropylmalate. alpha-Isopropylmalate <=> 2-Isopropylmaleate + H2O (R03968, EC 4.2.1.33). Catalysed by 3-isopropylmalate/(R)-2-methylmalate dehydratase large subunit: ambt_14010; 3-isopropylmalate/(R)-2-methylmalate dehydratase small subunit: leuD (ambt_14015). Then: (2R,3S)-3-Isopropylmalate <=> 2-Isopropylmaleate + H2O (R04001, EC 4.2.1.33). Catalysed by 3-isopropylmalate/(R)-2-methylmalate dehydratase large subunit: ambt_14010; 3-isopropylmalate/(R)-2-methylmalate dehydratase small subunit: leuD.
(3) (2R,3S)-3-Isopropylmalate <=> 4-Methyl-2-oxopentanoate. (2R,3S)-3-Isopropylmalate + NAD+ <=> (2S)-2-Isopropyl-3-oxosuccinate + NADH + H+ (R04426, EC 1.1.1.85). Catalysed by 3-isopropylmalate dehydrogenase: ambt_14005. Then: 4-Methyl-2-oxopentanoate + CO2 <=> (2S)-2-Isopropyl-3-oxosuccinate (R01652). Non-enzymatic.

[Fatty acid biosynthesis, initiation (module M00082, complete in this genome)]
(1) Acetyl-CoA <=> Malonyl-CoA. ATP + Acetyl-CoA + HCO3- <=> ADP + Orthophosphate + Malonyl-CoA (R00742, EC 6.4.1.2). Catalysed by acetyl-CoA carboxylase, biotin carboxylase subunit: ambt_21045; acetyl-CoA carboxylase carboxyl transferase subunit alpha: ambt_13630; acetyl-CoA carboxylase carboxyl transferase subunit beta: ambt_05065; acetyl-CoA carboxylase biotin carboxyl carrier protein: ambt_21040.
(2) Malonyl-CoA <=> Malonyl-[acyl-carrier protein]. Malonyl-CoA + Acyl-carrier protein <=> CoA + Malonyl-[acyl-carrier protein] (R01626, EC 2.3.1.39). Catalysed by [acyl-carrier-protein] S-malonyltransferase: ambt_09990.
(3) From the substrate of step 1: Acetyl-CoA <=> Acetyl-[acyl-carrier protein]. Reaction R01624. No gene is listed for this step.
(4) Acetyl-[acyl-carrier protein] + Malonyl-[acyl-carrier protein] <=> Acetoacetyl-[acp]. Reaction R04355 (ambt_05030, ambt_09975), as in step 1 of module M00083.
Alternative to steps 3-4: Acetyl-CoA + Malonyl-[acyl-carrier protein] <=> Acetoacetyl-[acp]. Acetyl-CoA + Malonyl-[acyl-carrier protein] <=> Acetoacetyl-[acp] + CoA + CO2 (R10707, EC 2.3.1.180). Catalysed by 3-oxoacyl-[acyl-carrier-protein] synthase III: ambt_09995.

[dTDP-L-Rha biosynthesis, Glc-1P => dTDP-L-Rha (module M00793, complete in this genome)]
(1) D-Glucose 1-phosphate <=> dTDP-glucose. dTTP + D-Glucose 1-phosphate <=> Diphosphate + dTDP-glucose (R02328, EC 2.7.7.24). Catalysed by glucose-1-phosphate thymidylyltransferase: ambt_18890.
(2) dTDP-glucose <=> dTDP-4-oxo-6-deoxy-D-glucose. dTDP-glucose <=> dTDP-4-oxo-6-deoxy-D-glucose + H2O (R06513, EC 4.2.1.46). Catalysed by dTDP-glucose 4,6-dehydratase: ambt_18875.
(3) dTDP-4-oxo-6-deoxy-D-glucose <=> dTDP-4-dehydro-beta-L-rhamnose (R06514, EC 5.1.3.13). Catalysed by dTDP-4-dehydrorhamnose 3,5-epimerase: ambt_18885.
(4) dTDP-4-dehydro-beta-L-rhamnose <=> dTDP-L-rhamnose. dTDP-L-rhamnose + NADP+ <=> dTDP-4-dehydro-beta-L-rhamnose + NADPH + H+ (R02777, EC 1.1.1.133). Catalysed by dTDP-4-dehydrorhamnose reductase: ambt_18880.

[Lipoic acid biosynthesis, plants and bacteria, octanoyl-ACP => dihydrolipoyl-E2/H (module M00881, complete in this genome)]
(1) Octanoyl-[acp] <=> [Lipoyl-carrier protein E2]-N6-octanoyl-L-lysine. Octanoyl-[acp] + Lipoyl-carrier protein E2 <=> [Lipoyl-carrier protein E2]-N6-octanoyl-L-lysine + Acyl-carrier protein (R12427, EC 2.3.1.181). Catalysed by lipoyl(octanoyl) transferase: ambt_09570.
(2) [Lipoyl-carrier protein E2]-N6-octanoyl-L-lysine <=> Enzyme N6-(dihydrolipoyl)lysine. [Lipoyl-carrier protein E2]-N6-octanoyl-L-lysine + [Fe-S] cluster scaffold protein carrying a [4Fe-4S]2+ cluster + 2 S-Adenosyl-L-methionine + 2 Reduced [2Fe-2S] ferredoxin + 8 H+ <=> Enzyme N6-(dihydrolipoyl)lysine + [Fe-S] cluster scaffold protein + 2 Hydrogen sulfide + 4 Fe2+ + 2 L-Methionine + 2 5'-Deoxyadenosine + 2 Oxidized [2Fe-2S] ferredoxin (R12423, EC 2.8.1.8). Catalysed by lipoyl synthase: ambt_09575.
(3) From the substrate of step 1: Octanoyl-[acp] <=> [Glycine cleavage system H]-N6-octanoyl-L-lysine. Octanoyl-[acp] + Glycine cleavage system H <=> [Glycine cleavage system H]-N6-octanoyl-L-lysine + Acyl-carrier protein (R12428, EC 2.3.1.181). Catalysed by lipoyl(octanoyl) transferase: ambt_09570.
(4) [Glycine cleavage system H]-N6-octanoyl-L-lysine <=> Dihydrolipoylprotein. [Glycine cleavage system H]-N6-octanoyl-L-lysine + [Fe-S] cluster scaffold protein carrying a [4Fe-4S]2+ cluster + 2 S-Adenosyl-L-methionine + 2 Reduced [2Fe-2S] ferredoxin + 8 H+ <=> Dihydrolipoylprotein + [Fe-S] cluster scaffold protein + 2 Hydrogen sulfide + 4 Fe2+ + 2 L-Methionine + 2 5'-Deoxyadenosine + 2 Oxidized [2Fe-2S] ferredoxin (R12424, EC 2.8.1.8). Catalysed by lipoyl synthase: ambt_09575.

[Guanine ribonucleotide degradation, GMP => Urate (module M00959, complete in this genome)]
(1) GMP <=> Guanosine. GMP + H2O <=> Guanosine + Orthophosphate (R01227, EC 3.1.3.5, 3.1.3.-). Catalysed by 5'/3'-nucleotidase: ambt_15495; GMP/IMP 5'-nucleotidase: ambt_21450.
(2) Guanosine <=> Guanine. Guanosine + Orthophosphate <=> Guanine + alpha-D-Ribose 1-phosphate (R02147, EC 2.4.2.1). Catalysed by purine-nucleoside/S-methyl-5'-thioadenosine phosphorylase / adenosine deaminase: ambt_04465; purine/pyrimidine-nucleoside phosphorylase: ambt_09725.
(3) Guanine <=> Xanthine. Guanine + H2O <=> Xanthine + Ammonia (R01676, EC 3.5.4.3). Catalysed by guanine deaminase: ambt_10860.
(4) Xanthine <=> Urate. Reaction R02103 (ambt_05140, ambt_05135, ambt_10835, ambt_10840, ambt_05130), as in step 7 of module M00958.

[Serine biosynthesis, glycerate-3P => serine (module M00020, complete in this genome)]
(1) 3-Phospho-D-glycerate <=> 3-Phosphonooxypyruvate. 3-Phospho-D-glycerate + NAD+ <=> 3-Phosphonooxypyruvate + NADH + H+ (R01513, EC 1.1.1.95). Catalysed by D-3-phosphoglycerate dehydrogenase / 2-oxoglutarate reductase: ambt_02385.
(2) 3-Phosphonooxypyruvate <=> O-Phospho-L-serine. O-Phospho-L-serine + 2-Oxoglutarate <=> 3-Phosphonooxypyruvate + L-Glutamate (R04173, EC 2.6.1.52). Catalysed by phosphoserine aminotransferase: ambt_08525.
(3) O-Phospho-L-serine <=> L-Serine. O-Phospho-L-serine + H2O <=> L-Serine + Orthophosphate (R00582, EC 3.1.3.3). Catalysed by phosphoserine phosphatase: ambt_04315.

[Proline biosynthesis, glutamate => proline (module M00015, complete in this genome)]
(1) L-Glutamate <=> L-Glutamyl 5-phosphate. ATP + L-Glutamate <=> ADP + L-Glutamyl 5-phosphate (R00239, EC 2.7.2.11). Catalysed by glutamate 5-kinase: ambt_09425, ambt_21855.
(2) L-Glutamyl 5-phosphate <=> L-Glutamate 5-semialdehyde. L-Glutamate 5-semialdehyde + Orthophosphate + NADP+ <=> L-Glutamyl 5-phosphate + NADPH + H+ (R03313, EC 1.2.1.41). Catalysed by glutamate-5-semialdehyde dehydrogenase: ambt_09420.
(3) L-Glutamate 5-semialdehyde <=> (S)-1-Pyrroline-5-carboxylate. L-Glutamate 5-semialdehyde <=> (S)-1-Pyrroline-5-carboxylate + H2O (R03314). Non-enzymatic.
(4) (S)-1-Pyrroline-5-carboxylate <=> L-Proline. L-Proline + NADP+ <=> (S)-1-Pyrroline-5-carboxylate + NADPH + H+ (R01251, EC 1.5.1.2). Catalysed by pyrroline-5-carboxylate reductase: ambt_02030.

[Betaine biosynthesis, choline => betaine (module M00555, complete in this genome)]
(1) Choline <=> Betaine aldehyde. Choline + Acceptor <=> Betaine aldehyde + Reduced acceptor (R01025, EC 1.1.99.1). Catalysed by choline dehydrogenase: ambt_06940.
(2) Betaine aldehyde <=> Betaine. Betaine aldehyde + NAD+ + H2O <=> Betaine + NADH + 2 H+ (R02565, EC 1.2.1.8). Catalysed by betaine-aldehyde dehydrogenase: ambt_06935. Alternatively: Betaine aldehyde + NADP+ + H2O <=> Betaine + NADPH + 2 H+ (R02566, EC 1.2.1.8). Catalysed by betaine-aldehyde dehydrogenase: ambt_06935.

[Phosphatidylethanolamine (PE) biosynthesis, PA => PS => PE (module M00093, complete in this genome)]
(1) Phosphatidate <=> CDP-diacylglycerol. CTP + Phosphatidate <=> Diphosphate + CDP-diacylglycerol (R01799, EC 2.7.7.41). Catalysed by phosphatidate cytidylyltransferase: ambt_13680.
(2) CDP-diacylglycerol <=> Phosphatidylserine. CDP-diacylglycerol + L-Serine <=> CMP + Phosphatidylserine (R01800, EC 2.7.8.8). Catalysed by CDP-diacylglycerol---serine O-phosphatidyltransferase: ambt_04490.
(3) Phosphatidylserine <=> Phosphatidylethanolamine. Phosphatidylserine <=> Phosphatidylethanolamine + CO2 (R02055, EC 4.1.1.65). Catalysed by phosphatidylserine decarboxylase: psd (ambt_15975).

[GDP-Man biosynthesis, Fru-6P => GDP-Man (module M01000, complete in this genome)]
(1) D-Fructose 6-phosphate <=> D-Mannose 6-phosphate. D-Mannose 6-phosphate <=> D-Fructose 6-phosphate (R00772, EC 5.3.1.8). Catalysed by mannose-1-phosphate guanylyltransferase / mannose-6-phosphate isomerase: ambt_18860.
(2) D-Mannose 6-phosphate <=> D-Mannose 1-phosphate (R01818, EC 5.4.2.8). Catalysed by phosphomannomutase: ambt_07540.
(3) D-Mannose 1-phosphate <=> GDP-mannose. GTP + D-Mannose 1-phosphate <=> Diphosphate + GDP-mannose (R00885, EC 2.7.7.13). Catalysed by mannose-1-phosphate guanylyltransferase: ambt_10530; mannose-1-phosphate guanylyltransferase / mannose-6-phosphate isomerase: ambt_18860.

[Cysteine biosynthesis, serine => cysteine (module M00021, complete in this genome)]
(1) L-Serine <=> O-Acetyl-L-serine. L-Serine + Acetyl-CoA <=> O-Acetyl-L-serine + CoA (R00586, EC 2.3.1.30). Catalysed by serine O-acetyltransferase: ambt_03665, ambt_03855, ambt_10610, ambt_11250, ambt_17500.
(2) O-Acetyl-L-serine + Hydrogen sulfide <=> L-Cysteine. O-Acetyl-L-serine + Hydrogen sulfide <=> L-Cysteine + Acetate (R00897, EC 2.5.1.47). Catalysed by cysteine synthase: ambt_08995, ambt_19225.

[Glutathione biosynthesis, glutamate => glutathione (module M00118, complete in this genome)]
(1) L-Glutamate <=> gamma-L-Glutamyl-L-cysteine. ATP + L-Glutamate + L-Cysteine <=> ADP + Orthophosphate + gamma-L-Glutamyl-L-cysteine (R00894, EC 6.3.2.2). Catalysed by glutamate---cysteine ligase: ambt_12730.
(2) gamma-L-Glutamyl-L-cysteine <=> Glutathione. ATP + gamma-L-Glutamyl-L-cysteine + Glycine <=> ADP + Orthophosphate + Glutathione (R00497, EC 6.3.2.3). Catalysed by glutathione synthase: ambt_02065.

[Phosphate acetyltransferase-acetate kinase pathway, acetyl-CoA => acetate (module M00579, complete in this genome)]
(1) Acetyl-CoA <=> Acetyl phosphate. Acetyl-CoA + Orthophosphate <=> CoA + Acetyl phosphate (R00230, EC 2.3.1.8). Catalysed by phosphate acetyltransferase: ambt_11425.
(2) Acetyl phosphate <=> Acetate. ATP + Acetate <=> ADP + Acetyl phosphate (R00315, EC 2.7.2.1). Catalysed by acetate kinase: ambt_11430.

[Salicylate degradation, salicylate => gentisate (module M00638, complete in this genome)]
(1) Salicylate <=> 2,5-Dihydroxybenzoate. Salicylate + NADH + Oxygen + H+ <=> 2,5-Dihydroxybenzoate + NAD+ + H2O (R07709, EC 1.14.13.172). Catalysed by naphthalene 1,2-dioxygenase ferredoxin component: ambt_17920, ambt_18015; naphthalene 1,2-dioxygenase ferredoxin reductase component: ambt_18035; salicylate 5-hydroxylase large subunit: ambt_18005; salicylate 5-hydroxylase small subunit: ambt_18010. Alternatively: Salicylate + NADPH + Oxygen + H+ <=> 2,5-Dihydroxybenzoate + NADP+ + H2O (R07710, EC 1.14.13.172). Catalysed by naphthalene 1,2-dioxygenase ferredoxin component: ambt_17920, ambt_18015; naphthalene 1,2-dioxygenase ferredoxin reductase component: ambt_18035; salicylate 5-hydroxylase large subunit: ambt_18005; salicylate 5-hydroxylase small subunit: ambt_18010.

[Glycogen degradation, glycogen => glucose-6P (module M00855, complete in this genome)]
(1) Starch <=> D-Glucose 1-phosphate. Starch + Orthophosphate <=> Amylose + D-Glucose 1-phosphate (R02111, EC 2.4.1.1). Catalysed by glycogen phosphorylase: ambt_11065; 4-alpha-glucanotransferase: malQ (ambt_05850); pullulanase: ambt_07630.
(2) D-Glucose 1-phosphate <=> D-Glucose 6-phosphate (R08639, EC 5.4.2.2). Catalysed by phosphoglucomutase: ambt_11070.
